AGORA2 Salmonella enterica subsp enterica serovar Typhi str CR0044: Nitrogen metabolism
Organism: Salmonella enterica subsp enterica serovar Typhi str CR0044
3 reactions and 3 genes.

- Water + Nicotinamide adenine dinucleotide + Ammonium ⇌ 2 proton + Hydroxylamine + Nicotinamide adenine dinucleotide - reduced in the cytosol. NADH:hydroxylamine oxidoreductase, encoded by WP_000458773.1 or Y3Y_RS0103065.
- Nicotinamide adenine dinucleotide - reduced + 2 Nitric oxide + 2 O2 → proton + Nicotinamide adenine dinucleotide + 2 Nitrate in the cytosol. nitric oxide dioxygenase (EC 1.14.12.17), encoded by 1176488.3.1862_88.peg. MetaNetX MNXR3849.
- Nicotinamide adenine dinucleotide phosphate - reduced + 2 Nitric oxide + 2 O2 → proton + Nicotinamide adenine dinucleotide phosphate + 2 Nitrate in the cytosol. nitric oxide dioxygenase (EC 1.14.12.17), encoded by 1176488.3.1862_88.peg. MetaNetX MNXR3850.